output_orthofinder_from_UTI89 (PaulineGHG/aucomana): glycerol degradation to butanol
Organism: an organism or community that the file does not name
6 reactions and 9 genes.

- 2-phospho-D-glycerate ⇌ H2O + phosphoenolpyruvate in the cytosol. enolase, encoded by SF2794.
- H+ + phosphoenolpyruvate + ADP → pyruvate + ATP in the cytosol. pyruvate kinase I, encoded by (SF1864) or (SF1705).
- 2-phospho-D-glycerate ⇌ 3-phospho-D-glycerate in the cytosol. 2,3-bisphosphoglycerate-independent phosphoglycerate mutase, encoded by (SF0549) or (SF3651).
- 3-phospho-D-glycerate + ATP ⇌ 3-phospho-D-glyceroyl phosphate + ADP in the cytosol. phosphoglycerate kinase, encoded by SF2911.
- D-glyceraldehyde 3-phosphate + phosphate + NAD+ ⇌ H+ + 3-phospho-D-glyceroyl phosphate + NADH in the cytosol. glyceraldehyde-3-phosphate dehydrogenase A, encoded by (SF1444) or (SF1795).
- D-glyceraldehyde 3-phosphate ⇌ glycerone phosphate in the cytosol. triosephosphate isomerase, encoded by SF3997.